A KEGG organism pathway
Organism: Mycobacterium canettii CIPT 140010059 (Prokaryotes > Bacteria > Actinomycetota > Mycobacterium)
Derived from the reference map by orthology, which does not show that the pathway is active here.
Only part of this genome's gene assignments is listed here.

[Reactions]
UDP-glucose => UDP-glucuronate. UDP-glucose + H2O + 2 NAD+ <=> UDP-glucuronate + 2 NADH + 2 H+ (R00286, EC 1.1.1.22). Catalysed by UDPglucose 6-dehydrogenase: udgA (MCAN_03241).
D-Glucuronolactone <=> D-Glucarate. D-Glucuronolactone + NAD+ + 2 H2O <=> D-Glucarate + NADH + H+ (R02957, EC 1.2.1.3). Catalysed by aldehyde dehydrogenase (NAD+): MCAN_01501, MCAN_02291, aldA (MCAN_07721).
2,5-Dioxopentanoate <=> 2-Oxoglutarate. 2,5-Dioxopentanoate + NADP+ + H2O <=> 2-Oxoglutarate + NADPH + H+ (R00264, EC 1.2.1.3). Catalysed by aldehyde dehydrogenase (NAD+): MCAN_01501, MCAN_02291, aldA.

This pathway is Ascorbate and aldarate metabolism - Mycobacterium canettii CIPT 140010059.
KEGG pathway mce00053
Class: Metabolism > Carbohydrate metabolism
